pyruvate fermentation to hexanol (engineered) in Dorea formicigenerans ATCC 27755
Subsystem of Generated by homology with MetaCyc database (JunGeng/Microbiota-D3), a genome-scale metabolic model of Dorea formicigenerans ATCC 27755. It holds 3 reactions and 5 genes.

- hexanoyl-CoA + NADH-P-OR-NOP + H+ => CoA + 1-hexanal + NAD(P)+ in the system. hexanal dehydrogenase, encoded by adhE. PMID 21707101.
- 1-hexanal + NADH + H+ => 1-hexanol + NAD+ in the system. hexanol dehydrogenase, encoded by adhE.
- CoA + 2 Oxidized-ferredoxins + pyruvate <=> acetyl-CoA + CO2 + H+ + 2 Reduced-ferredoxins in the system. pyruvate synthase;pyruvate:ferredoxin oxidoreductase;pyruvate ferredoxin oxidoreductase;pyruvate-ferredoxin oxidoreductase (EC 1.2.7.1), encoded by NQ560_RS04055 or porA or NQ560_RS04070 or nifJ.